One subsystem of Gut microbiome atlas model msp_0050, a genome-scale metabolic model of Anaerobutyricum hallii (metagenomic species pangenome msp_0050): 16 reactions.
The model file names no subsystems; reactions are grouped by the subsystem or pathway that their identifiers have in BiGG, VMH, KEGG or MetaCyc, so a group may be only a fragment of its pathway.

- H2O + Acetyl-CoA + 2-Oxoglutarate → CoA + H+ + Homocitrate in the cytosol. 2-Hydroxybutane-1,2,4-tricarboxylate 2-oxoglutarate-lyase (EC 2.3.3.14, 4.1.3.21), no gene assigned.
- 2-Oxoglutarate + L-2-Aminoadipate ⇌ L-Glutamate + 2-Oxoadipate in the cytosol. L-2-Aminoadipate:2-oxoglutarate aminotransferase (EC 2.6.1.39), no gene assigned.
- 2-Oxoglutarate + N-acetyl-LL-2,6-diaminopimelate ⇌ L-Glutamate + L-2-Acetamido-6-oxopimelate in the cytosol. Acetyl-L,L-diaminopimelate aminotransferase (EC 2.6.1.-), no gene assigned.
- 2-Oxoglutarate + N-Succinyl-L-2,6-diaminopimelate ⇌ L-Glutamate + N-Succinyl-L-2-amino-6-oxopimelate in the cytosol. N-Succinyl-L-2,6-diaminoheptanedioate:2-ocoglytarate (EC 2.6.1.17), no gene assigned.
- H2O + Acetyl-CoA + tetrahydrodipicolinate ⇌ CoA + L-2-Acetamido-6-oxopimelate in the cytosol. Acetyl-CoA:L-2,3,4,5-tetrahydrodipicolinate N2-acetyltransferase (EC 2.3.1.89), no gene assigned.
- H2O + N-acetyl-LL-2,6-diaminopimelate → Acetate + LL-2,6-Diaminopimelate in the cytosol. N6-Acetyl-LL-2,6-diaminoheptanedioate amidohydrolase (EC 3.5.1.47), no gene assigned.
- H2O + N-Succinyl-L-2,6-diaminopimelate ⇌ Succinate + LL-2,6-Diaminopimelate in the cytosol. N-Succinyl-LL-2,6-diaminoheptanedioate amidohydrolase (EC 3.5.1.18), no gene assigned.
- LL-2,6-Diaminopimelate ⇌ meso-2,6-Diaminopimelate in the cytosol. LL-2,6-Diaminoheptanedioate 2-epimerase (EC 5.1.1.7), no gene assigned.
- H+ + meso-2,6-Diaminopimelate → CO2 + L-Lysine in the cytosol. meso-2,6-Diaminoheptanedioate carboxy-lyase (EC 4.1.1.20), no gene assigned.
- NADH + 2-Oxoglutarate + L-Lysine + H+ → H2O + NAD + Saccharopine in the cytosol. N6-(L-1,3-Dicarboxypropyl)-L-lysine:NAD+ oxidoreductase (EC 1.5.1.7), no gene assigned.
- H2O + NADP + meso-2,6-Diaminopimelate ⇌ NADPH + NH3 + H+ + L-2-Amino-6-oxopimelate in the cytosol. meso-2,6-diaminoheptanedioate:NADP+ oxidoreductase (deaminating) (EC 1.4.1.16), no gene assigned.
- ATP + meso-2,6-Diaminopimelate + UDP-N-acetylmuramoyl-L-alanyl-D-glutamate → ADP + Phosphate + H+ + UDP-N-acetylmuramoyl-L-alanyl-D-gamma-glutamyl-meso-2-6-diaminopimelate in the cytosol. UDP-N-acetylmuramoyl-L-alanyl-D-glutamate:meso-2,6- (EC 6.3.2.13), no gene assigned.
- ATP + Ala-Ala + UDP-N-acetylmuramoyl-L-alanyl-D-gamma-glutamyl-meso-2-6-diaminopimelate → ADP + Phosphate + H+ + UDP-N-acetylmuramoyl-L-alanyl-D-glutamyl-6-carboxy-L-lysyl-D-alanyl- D-alanine in the cytosol. UDP-N-acetylmuramoyl-L-alanyl-D-glutamyl-meso-2,6- (EC 6.3.2.10, 6.3.2.15), no gene assigned.
- 2-Oxoglutarate + LL-2,6-Diaminopimelate → H2O + L-Glutamate + H+ + tetrahydrodipicolinate in the cytosol. LL-2,6-diaminoheptanedioate:2-oxoglutarate aminotransferase (EC 2.6.1.83), no gene assigned.
- NAD + tetrahydrodipicolinate ⇌ NADH + H+ + Dihydrodipicolinate in the cytosol. 2,3,4,5-Tetrahydrodipicolinate:NAD+ oxidoreductase (EC 1.3.1.26), no gene assigned.
- NADP + tetrahydrodipicolinate ⇌ NADPH + H+ + Dihydrodipicolinate in the cytosol. 2,3,4,5-Tetrahydrodipicolinate:NADP+ oxidoreductase (EC 1.3.1.26), no gene assigned.

Subsystem: Lysine biosynthesis